Pathway: Polyketide sugar unit biosynthesis - Lactococcus lactis subsp. lactis IO-1
KEGG pathway lls00523
Organism: Lactococcus lactis subsp. lactis IO-1 (Prokaryotes > Bacteria > Bacilli > Lactococcus)
The steps and any description are KEGG's general ones. This genome's genes are matched to them by orthology.
Class: Metabolism > Metabolism of terpenoids and polyketides

## dTDP-L-Rha biosynthesis, Glc-1P => dTDP-L-Rha (module M00793, complete in this genome)
(1) D-Glucose 1-phosphate => dTDP-glucose. dTTP + D-Glucose 1-phosphate <=> Diphosphate + dTDP-glucose (R02328, EC 2.7.7.24). Catalysed by glucose-1-phosphate thymidylyltransferase: rmlA (lilo_0157).
(2) dTDP-glucose => dTDP-4-oxo-6-deoxy-D-glucose. dTDP-glucose <=> dTDP-4-oxo-6-deoxy-D-glucose + H2O (R06513, EC 4.2.1.46). Catalysed by dTDP-glucose 4,6-dehydratase: rmlB (lilo_0161).
(3) dTDP-4-oxo-6-deoxy-D-glucose <=> dTDP-4-dehydro-beta-L-rhamnose (R06514, EC 5.1.3.13). Catalysed by dTDP-4-dehydrorhamnose 3,5-epimerase: cpsM (lilo_0159).
(4) dTDP-4-dehydro-beta-L-rhamnose => dTDP-L-rhamnose. dTDP-L-rhamnose + NADP+ <=> dTDP-4-dehydro-beta-L-rhamnose + NADPH + H+ (R02777, EC 1.1.1.133). Catalysed by dTDP-4-dehydrorhamnose reductase: rmlC (lilo_0163).

## Modules complete in this genome
- dTDP-L-Rha biosynthesis, Glc-1P => dTDP-L-Rha (M00793)
